Brevibacterium_linens_Metacyc (JunGeng/Microbiota-D3): fatty acid beta-oxidation I
Organism: Brevibacterium linens
5 reactions and 5 genes.

reaction | equation | compartment | EC | gene rule | PMID
dodecenoyl-CoA D-isomerase;enoyl-CoA isomerase;d3,d2-Enoyl-CoA Isomerase;Delta3-cis-Delta2-trans-enoyl-CoA isomerase;3,2-trans-enoyl-CoA isomerase;Delta3,Delta2-enoyl-CoA isomerase;enoyl-CoA (cis)-(trans) isomerase | CIS-DELTA3-ENOYL-COA <=> trans-2,3-dehydroacyl-CoA | system | 5.3.3.8 | WP_062861214.1 | -
enoyl-CoA hydratase;(3S)-3-hydroxyacyl-CoA hydro-lyase;2-enoyl-CoA hydratase;Enoyl-CoA hydratase, mitochondrial | trans-2,3-dehydroacyl-CoA + H2O => (3S)-3-hydroxyacyl-CoA | system | 4.2.1.17 | WP_062861214.1 | -
3-hydroxyacyl-CoA epimerase;3-hydroxybutyryl-CoA epimerase | D-3-HYDROXYACYL-COA <=> (3S)-3-hydroxyacyl-CoA | system | 5.1.2.3 | WP_062861214.1 | -
3-hydroxyacyl-CoA dehydrogenase;(S)-3-hydroxyacyl-CoA:NAD+ oxidoreductase;Hydroxyacyl-coenzyme A dehydrogenase, mitochondrial;3S-hydroxyacyl-CoA dehydrogenase;3-hydroxyacyl-CoA dehydrogenase type-2 | (3S)-3-hydroxyacyl-CoA + NAD+ => 3-KETOACYL-COA + NADH + H+ | system | 1.1.1.35 | WP_062861214.1 | -
fatty acid:CoA ligase (AMP-forming);Long-chain-fatty-acid--CoA ligase 5;fatty acid-CoA ligase;Long-chain-fatty-acid--CoA ligase ACSBG1;short chain acyl-CoA synthetase;Long-chain-fatty-acid--CoA ligase 6;fatty acyl-CoA synthetase;Long-chain-fatty-acid--CoA ligase 3;2,3,4-saturated fatty acyl-CoA ligase;long-chain acyl-CoA synthetase;Long-chain-fatty-acid--CoA ligase ACSBG2;Long-chain-fatty-acid--CoA ligase 4 | ATP + CoA + CPD66-39 => AMP + diphosphate + Saturated-Fatty-Acyl-CoA | system | 6.2.1.3 | WP_062242428.1 or WP_062860741.1 or WP_062861358.1 or WP_062862735.1 | -

Genes: WP_062861214.1, WP_062242428.1, WP_062860741.1, WP_062861358.1, WP_062862735.1